A KEGG organism pathway
Organism: Corynebacterium maris (Prokaryotes > Bacteria > Actinomycetota > Corynebacterium) (part 4 of 6)
Projected from a reference pathway through KEGG orthologs, so not all of it need apply to this organism.

## Reaction sequence 59 (genes listed for only part of it)
1) L-Aspartate <=> Iminoaspartate. Reaction R00481 or R07410 or R07407. No gene is listed for this step.
2) Iminoaspartate <=> Quinolinate. Quinolinate + 2 H2O + Orthophosphate <=> Iminoaspartate + Glycerone phosphate (R04292, EC 2.5.1.72). Catalysed by quinolinate synthase: B841_01335.
3) Quinolinate <=> Nicotinate D-ribonucleotide. Nicotinate D-ribonucleotide + Diphosphate + CO2 <=> Quinolinate + 5-Phospho-alpha-D-ribose 1-diphosphate (R03348, EC 2.4.2.19). Catalysed by nicotinate-nucleotide pyrophosphorylase (carboxylating): B841_01340.
4) Nicotinate D-ribonucleotide <=> Deamino-NAD+. ATP + Nicotinate D-ribonucleotide <=> Diphosphate + Deamino-NAD+ (R03005, EC 2.7.7.18). Catalysed by nicotinate-nucleotide adenylyltransferase: nadD (B841_10005).
5) Deamino-NAD+ <=> NAD+. ATP + Deamino-NAD+ + Ammonia <=> AMP + Diphosphate + NAD+ (R00189, EC 6.3.1.5). Catalysed by NAD+ synthase: nadE (B841_10745).

## Reaction sequence 60
1) Acetyl-CoA <=> Malonyl-CoA. ATP + Acetyl-CoA + HCO3- <=> ADP + Orthophosphate + Malonyl-CoA (R00742, EC 6.4.1.2). Catalysed by acetyl-CoA/propionyl-CoA/long-chain acyl-CoA carboxylase, biotin carboxylase, biotin carboxyl carrier protein: B841_03210.
2) Malonyl-CoA <=> Malonyl-[acyl-carrier protein]. Malonyl-CoA + Acyl-carrier protein <=> CoA + Malonyl-[acyl-carrier protein] (R01626, EC 2.3.1.-). Catalysed by fatty acid synthase, bacteria type: B841_02010, B841_10625.
3) From the substrate of step 1: Acetyl-CoA <=> Acetyl-[acyl-carrier protein]. Acetyl-CoA + Acyl-carrier protein <=> CoA + Acetyl-[acyl-carrier protein] (R01624, EC 2.3.1.-). Catalysed by fatty acid synthase, bacteria type: B841_02010, B841_10625.
4) Acetyl-[acyl-carrier protein] + Malonyl-[acyl-carrier protein] <=> Acetoacetyl-[acp]. Reaction R04355 (B841_02010, B841_10625), as in step 1 of reaction sequence 1.

## Reaction sequence 61 (genes listed for only part of it)
1) GTP <=> (8S)-3',8-Cyclo-7,8-dihydroguanosine 5'-triphosphate. GTP + S-Adenosyl-L-methionine + Reduced acceptor <=> (8S)-3',8-Cyclo-7,8-dihydroguanosine 5'-triphosphate + 5'-Deoxyadenosine + L-Methionine + Acceptor (R09394, EC 4.1.99.22). Catalysed by GTP 3',8-cyclase: moaA (B841_05710).
2) (8S)-3',8-Cyclo-7,8-dihydroguanosine 5'-triphosphate <=> Precursor Z. (8S)-3',8-Cyclo-7,8-dihydroguanosine 5'-triphosphate + H2O <=> Precursor Z + Diphosphate (R11372, EC 4.6.1.17). Catalysed by cyclic pyranopterin monophosphate synthase: B841_05700.
3) Precursor Z <=> Molybdopterin. Precursor Z + 2 Thiocarboxy-[sulfur-carrier protein] <=> Molybdopterin + 2 Sulfur-carrier protein (R09395, EC 2.8.1.12). Catalysed by molybdopterin synthase catalytic subunit: B841_01225.
4) Molybdopterin <=> Adenylated molybdopterin. Reaction R09726. No gene is listed for this step.
5) Adenylated molybdopterin <=> Molybdoenzyme molybdenum cofactor. Adenylated molybdopterin + Molybdate <=> Molybdoenzyme molybdenum cofactor + AMP + H2O (R09735, EC 2.10.1.1). Catalysed by molybdopterin molybdotransferase: B841_01235, B841_04095, B841_05705.

## Reaction sequence 62
1) Chorismate <=> Prephenate (R01715, EC 5.4.99.5). Catalysed by chorismate mutase: B841_03985.
2) Prephenate <=> Phenylpyruvate. Prephenate <=> Phenylpyruvate + H2O + CO2 (R01373, EC 4.2.1.51). Catalysed by prephenate dehydratase: B841_12095.
3) Phenylpyruvate <=> L-Phenylalanine. L-Phenylalanine + 2-Oxoglutarate <=> Phenylpyruvate + L-Glutamate (R00694, EC 2.6.1.9). Catalysed by histidinol-phosphate aminotransferase: B841_01250, B841_08525.

## Reaction sequence 63
1) Chorismate <=> Prephenate. Reaction R01715 (B841_03985), as in step 1 of reaction sequence 62.
2) Prephenate <=> 3-(4-Hydroxyphenyl)pyruvate. Prephenate + NAD+ <=> 3-(4-Hydroxyphenyl)pyruvate + CO2 + NADH + H+ (R01728, EC 1.3.1.12). Catalysed by prephenate dehydrogenase: B841_01270.
3) 3-(4-Hydroxyphenyl)pyruvate <=> L-Tyrosine. L-Tyrosine + 2-Oxoglutarate <=> 3-(4-Hydroxyphenyl)pyruvate + L-Glutamate (R00734, EC 2.6.1.9). Catalysed by histidinol-phosphate aminotransferase: B841_01250, B841_08525.

## Reaction sequence 64 (genes listed for only part of it)
1) UMP <=> UDP. ATP + UMP <=> ADP + UDP (R00158, EC 2.7.4.22). Catalysed by uridylate kinase: pyrH (B841_08155).
2) UDP <=> UTP. ATP + UDP <=> ADP + UTP (R00156, EC 2.7.4.6). Catalysed by nucleoside-diphosphate kinase: ndk.
3) UTP <=> CTP. Reaction R00571 or R00573. No gene is listed for this step.
4) CTP <=> CDP. ATP + CDP <=> ADP + CTP (R00570, EC 2.7.4.6). Catalysed by nucleoside-diphosphate kinase: ndk.

## Reaction sequence 65 (genes listed for only part of it)
1) Sulfate <=> Adenylyl sulfate. ATP + Sulfate <=> Diphosphate + Adenylyl sulfate (R00529, EC 2.7.7.4). Catalysed by sulfate adenylyltransferase subunit 1: B841_11760; sulfate adenylyltransferase subunit 2: B841_11765.
2) Adenylyl sulfate <=> 3'-Phosphoadenylyl sulfate. Reaction R00509. No gene is listed for this step.
3) 3'-Phosphoadenylyl sulfate <=> Sulfite. Thioredoxin + 3'-Phosphoadenylyl sulfate <=> Thioredoxin disulfide + Sulfite + Adenosine 3',5'-bisphosphate (R02021, EC 1.8.4.8). Catalysed by phosphoadenosine phosphosulfate reductase: B841_11770.
4) Sulfite <=> Hydrogen sulfide. Hydrogen sulfide + 6 Oxidized ferredoxin + 3 H2O <=> Sulfite + 6 Reduced ferredoxin + 6 H+ (R00859, EC 1.8.7.1). Catalysed by sulfite reductase (ferredoxin): B841_11780.

## Reaction sequence 66 (genes listed for only part of it)
1) Nitrate <=> Nitrite. Nitrite + Acceptor + H2O <=> Nitrate + Reduced acceptor (R00798, EC 1.7.99.-). Catalysed by nitrate reductase / nitrite oxidoreductase, alpha subunit: narZ (B841_05665); nitrate reductase / nitrite oxidoreductase, beta subunit: narY (B841_05660); nitrate reductase gamma subunit: B841_05650.
2) Nitrite <=> Nitric oxide. Nitric oxide + H2O + Ferricytochrome c <=> Nitrite + Ferrocytochrome c + H+ (R00783, EC 1.7.2.1). Catalysed by nitrite reductase (NO-forming): B841_05690, B841_12165. Alternatively: Nitric oxide + H2O + Oxidized azurin <=> Nitrite + Reduced azurin + H+ (R00785, EC 1.7.2.1). Catalysed by nitrite reductase (NO-forming): B841_05690, B841_12165.
3) Nitric oxide <=> Nitrous oxide. Reaction R00294. No gene is listed for this step.
4) Nitrous oxide <=> Nitrogen. Reaction R02804. No gene is listed for this step.

## Reaction sequence 67 (genes listed for only part of it)
1) Pyruvate <=> (R)-2-Methylmalate. Reaction R07399. No gene is listed for this step.
2) (R)-2-Methylmalate <=> 2-Methylmaleate. (R)-2-Methylmalate <=> 2-Methylmaleate + H2O (R03896, EC 4.2.1.35). Catalysed by 3-isopropylmalate/(R)-2-methylmalate dehydratase large subunit: B841_06135; 3-isopropylmalate/(R)-2-methylmalate dehydratase small subunit: leuD.
3) 2-Methylmaleate <=> D-erythro-3-Methylmalate. 2-Methylmaleate + H2O <=> D-erythro-3-Methylmalate (R03898, EC 4.2.1.35). Catalysed by 3-isopropylmalate/(R)-2-methylmalate dehydratase large subunit: B841_06135; 3-isopropylmalate/(R)-2-methylmalate dehydratase small subunit: leuD.
4) D-erythro-3-Methylmalate <=> 2-Oxobutanoate. 2-Oxobutanoate + CO2 + NADH + H+ <=> D-erythro-3-Methylmalate + NAD+ (R00994, EC 1.1.1.85). Catalysed by 3-isopropylmalate dehydrogenase: B841_06065.

## Reaction sequence 68
1) D-Glucose 1-phosphate <=> UDP-glucose. Reaction R00289 (B841_04090, B841_09370), as in step 3 of reaction sequence 30.
2) UDP-glucose <=> UDP-6-sulfoquinovose. UDP-glucose + Sulfite <=> UDP-6-sulfoquinovose + H2O (R05775, EC 3.13.1.1). Catalysed by UDP-sulfoquinovose synthase: B841_04245.
3) UDP-6-sulfoquinovose + 1,2-Diacyl-sn-glycerol <=> Sulfoquinovosyldiacylglycerol. UDP-6-sulfoquinovose + 1,2-Diacyl-sn-glycerol <=> Sulfoquinovosyldiacylglycerol + UDP (R06867). Catalysed by sulfoquinovosyltransferase: B841_04240.

## Reaction sequence 69 (genes listed for only part of it)
1) L-Methionine <=> S-Adenosyl-L-methionine. Orthophosphate + Diphosphate + S-Adenosyl-L-methionine <=> ATP + L-Methionine + H2O (R00177, EC 2.5.1.6). Catalysed by S-adenosylmethionine synthetase: B841_07170.
2) S-Adenosyl-L-methionine <=> S-Adenosyl-L-homocysteine. Reaction R04858. No gene is listed for this step.
3) S-Adenosyl-L-homocysteine <=> L-Homocysteine. S-Adenosyl-L-homocysteine + H2O <=> Adenosine + L-Homocysteine (R00192, EC 3.13.2.1). Catalysed by adenosylhomocysteinase: B841_03465.
4) L-Serine + L-Homocysteine <=> L-Cystathionine. Reaction R01290. No gene is listed for this step.

## Reaction sequence 70
1) Starch <=> D-Glucose 1-phosphate. Starch + Orthophosphate <=> Amylose + D-Glucose 1-phosphate (R02111, EC 2.4.1.1). Catalysed by glycogen phosphorylase: B841_08430; 4-alpha-glucanotransferase: B841_09785.
2) D-Glucose 1-phosphate <=> D-Glucose 6-phosphate (R08639, EC 5.4.2.2). Catalysed by phosphoglucomutase: B841_10765.

## Further reactions
- Palmitoyl-CoA <=> trans-Hexadec-2-enoyl-CoA. Palmitoyl-CoA + FAD <=> trans-Hexadec-2-enoyl-CoA + FADH2 (R01279, EC 1.3.8.7). Catalysed by acyl-CoA dehydrogenase: B841_00425.
- Tetradecanoyl-CoA <=> trans-Tetradec-2-enoyl-CoA. Tetradecanoyl-CoA + FAD <=> trans-Tetradec-2-enoyl-CoA + FADH2 (R03990, EC 1.3.8.7). Catalysed by acyl-CoA dehydrogenase: B841_00425.
- Lauroyl-CoA <=> 2-trans-Dodecenoyl-CoA. Lauroyl-CoA + FAD <=> 2-trans-Dodecenoyl-CoA + FADH2 (R03857, EC 1.3.8.7). Catalysed by acyl-CoA dehydrogenase: B841_00425.
- Decanoyl-CoA <=> trans-Dec-2-enoyl-CoA. Decanoyl-CoA + FAD <=> trans-Dec-2-enoyl-CoA + FADH2 (R04754, EC 1.3.8.7). Catalysed by acyl-CoA dehydrogenase: B841_00425.
- Octanoyl-CoA <=> trans-Oct-2-enoyl-CoA. Octanoyl-CoA + FAD <=> trans-Oct-2-enoyl-CoA + FADH2 (R03777, EC 1.3.8.7). Catalysed by acyl-CoA dehydrogenase: B841_00425.
- Hexanoyl-CoA <=> trans-Hex-2-enoyl-CoA. Hexanoyl-CoA + FAD <=> trans-Hex-2-enoyl-CoA + FADH2 (R04751, EC 1.3.8.7). Catalysed by acyl-CoA dehydrogenase: B841_00425.
- 3-Oxohexanoyl-CoA <=> Butanoyl-CoA + Acetyl-CoA. Acetyl-CoA + Butanoyl-CoA <=> CoA + 3-Oxohexanoyl-CoA (R01177, EC 2.3.1.9). Catalysed by acetyl-CoA C-acetyltransferase: B841_00385, B841_00720, B841_01960, B841_10155.
- Butanoyl-CoA <=> Crotonoyl-CoA. Butanoyl-CoA + FAD <=> FADH2 + Crotonoyl-CoA (R01175, EC 1.3.8.7). Catalysed by acyl-CoA dehydrogenase: B841_00425.
- Crotonoyl-CoA <=> (S)-3-Hydroxybutanoyl-CoA. (S)-3-Hydroxybutanoyl-CoA <=> Crotonoyl-CoA + H2O (R03026, EC 4.2.1.150). Catalysed by short-chain-enoyl-CoA hydratase: B841_12460.
- Acetoacetyl-CoA <=> Acetyl-CoA. 2 Acetyl-CoA <=> CoA + Acetoacetyl-CoA (R00238, EC 2.3.1.9). Catalysed by acetyl-CoA C-acetyltransferase: B841_00385, B841_00720, B841_01960, B841_10155.
- 3-Oxopropanoate <=> 3-Hydroxypropanoate. 3-Hydroxypropanoate + NADP+ <=> 3-Oxopropanoate + NADPH + H+ (R09289, EC 1.1.1.-). Catalysed by 3-hydroxypropanoate dehydrogenase: B841_01045.
- Propenoyl-CoA <=> Propanoyl-CoA. Propanoyl-CoA + NADP+ <=> Propenoyl-CoA + NADPH + H+ (R00919, EC 1.3.1.-). Catalysed by acrylyl-CoA reductase (NADPH): B841_12545.
- Propanoyl-CoA <=> (S)-Methylmalonyl-CoA. ATP + Propanoyl-CoA + HCO3- <=> ADP + Orthophosphate + (S)-Methylmalonyl-CoA (R01859, EC 6.4.1.3). Catalysed by acetyl-CoA/propionyl-CoA/long-chain acyl-CoA carboxylase, biotin carboxylase, biotin carboxyl carrier protein: B841_03210; propionyl-CoA/long-chain acyl-CoA carboxylase carboxyl transferase subunit: B841_03345, B841_03350; acyl-CoA carboxylase epsilon subunit: B841_03340.
- Catechol <=> 2-Hydroxymuconate semialdehyde. Catechol + Oxygen <=> 2-Hydroxymuconate semialdehyde (R00816, EC 1.13.11.2). Catalysed by catechol 2,3-dioxygenase: B841_09395.
- 4-Methylcatechol <=> 2-Hydroxy-5-methyl-cis,cis-muconic semialdehyde. 4-Methylcatechol + Oxygen <=> 2-Hydroxy-5-methyl-cis,cis-muconic semialdehyde (R05295, EC 1.13.11.2). Catalysed by catechol 2,3-dioxygenase: B841_09395.
- 2-Oxoglutarate <=> L-Glutamate. L-Glutamate + NADP+ + H2O <=> 2-Oxoglutarate + Ammonia + NADPH + H+ (R00248, EC 1.4.1.4). Catalysed by glutamate dehydrogenase (NADP+): B841_08405.
- D-Erythrose 4-phosphate + Glycerone phosphate <=> Sedoheptulose 1,7-bisphosphate. Sedoheptulose 1,7-bisphosphate <=> Glycerone phosphate + D-Erythrose 4-phosphate (R01829, EC 4.1.2.13). Catalysed by fructose-bisphosphate aldolase, class II: B841_11555.
- 5'-Methylthioadenosine <=> 5-Methylthio-D-ribose. 5'-Methylthioadenosine + H2O <=> Adenine + 5-Methylthio-D-ribose (R01401, EC 3.2.2.9). Catalysed by adenosylhomocysteine nucleosidase: B841_11745.
- 5'-Methylthioadenosine <=> S-Methyl-5-thio-D-ribose 1-phosphate. 5'-Methylthioadenosine + Orthophosphate <=> Adenine + S-Methyl-5-thio-D-ribose 1-phosphate (R01402, EC 2.4.2.28). Catalysed by purine-nucleoside/S-methyl-5'-thioadenosine phosphorylase / adenosine deaminase: B841_08765.
- Uroporphyrinogen III <=> Precorrin 2. 2 S-Adenosyl-L-methionine + Uroporphyrinogen III <=> 2 S-Adenosyl-L-homocysteine + Precorrin 2 (R03194, EC 2.1.1.107). Catalysed by uroporphyrin-III C-methyltransferase: B841_08060; uroporphyrinogen III methyltransferase / synthase: B841_02125.
- Geranylgeranyl diphosphate <=> Prephytoene diphosphate. 2 Geranylgeranyl diphosphate <=> Diphosphate + Prephytoene diphosphate (R02065, EC 2.5.1.32). Catalysed by 15-cis-phytoene synthase: B841_05575.
- Prephytoene diphosphate <=> 15-cis-Phytoene. Prephytoene diphosphate <=> Diphosphate + 15-cis-Phytoene (R04218, EC 2.5.1.32). Catalysed by 15-cis-phytoene synthase: B841_05575.
- Dolichyl phosphate D-mannose + [Protein]-L-serine <=> (Man)1 (Ser/Thr)1. Dolichyl phosphate D-mannose + [Protein]-L-serine <=> Dolichyl phosphate + G13027 (R07620, EC 2.4.1.109). Catalysed by dolichyl-phosphate-mannose-protein mannosyltransferase: B841_04125.
- 5-Oxopentanoate <=> Glutarate. 5-Oxopentanoate + NAD+ + H2O <=> Glutarate + NADH + H+ (R02401, EC 1.2.1.20). Catalysed by succinate-semialdehyde dehydrogenase / glutarate-semialdehyde dehydrogenase: gabD2 (B841_00400), B841_00445, B841_00610, B841_12595.
- D-Glycerate <=> 2-Phospho-D-glycerate. D-Glycerate + ATP <=> 2-Phospho-D-glycerate + ADP (R08572, EC 2.7.1.165). Catalysed by glycerate 2-kinase: B841_05075, B841_08410.
- 2-Phosphoglycolate <=> Glycolate. 2-Phosphoglycolate + H2O <=> Glycolate + Orthophosphate (R01334, EC 3.1.3.18). Catalysed by phosphoglycolate phosphatase: B841_09140.
- Glycine <=> Ammonia. Glycine + Tetrahydrofolate + NAD+ <=> 5,10-Methylenetetrahydrofolate + Ammonia + CO2 + NADH + H+ (R01221, EC 1.4.1.27). Catalysed by dihydrolipoyl dehydrogenase: B841_01825.
- 3-Ketoglutaryl-[acp] methyl ester <=> 3-Hydroxyglutaryl-[acp] methyl ester. 3-Ketoglutaryl-[acp] methyl ester + NADPH + H+ <=> 3-Hydroxyglutaryl-[acp] methyl ester + NADP+ (R10116, EC 1.1.1.100). Catalysed by 3-oxoacyl-[acyl-carrier protein] reductase: fabG.
- 3-Ketopimeloyl-[acp] methyl ester <=> 3-Hydroxypimeloyl-[acp] methyl ester. 3-Ketopimeloyl-[acp] methyl ester + NADPH + H+ <=> 3-Hydroxypimeloyl-[acp] methyl ester + NADP+ (R10120, EC 1.1.1.100). Catalysed by 3-oxoacyl-[acyl-carrier protein] reductase: fabG.
- 2-Methoxy-6-all-trans-polyprenyl-1,4-benzoquinol <=> 5-Methoxy-2-methyl-3-(all-trans-polyprenyl)benzene-1,4-diol. S-Adenosyl-L-methionine + 2-Methoxy-6-all-trans-polyprenyl-1,4-benzoquinol <=> S-Adenosyl-L-homocysteine + 5-Methoxy-2-methyl-3-(all-trans-polyprenyl)benzene-1,4-diol (R09737, EC 2.1.1.201). Catalysed by demethylmenaquinone methyltransferase / 2-methoxy-6-polyprenyl-1,4-benzoquinol methylase: ubiE.
- UDP-glucose <=> UDP-glucuronate. UDP-glucose + H2O + 2 NAD+ <=> UDP-glucuronate + 2 NADH + 2 H+ (R00286, EC 1.1.1.22). Catalysed by UDPglucose 6-dehydrogenase: B841_09365, B841_11855.
- D-Xylulose <=> D-Xylulose 5-phosphate. ATP + D-Xylulose <=> ADP + D-Xylulose 5-phosphate (R01639, EC 2.7.1.17). Catalysed by xylulokinase: B841_09925.
- Dimethylbenzimidazole <=> N1-(5-Phospho-alpha-D-ribosyl)-5,6-dimethylbenzimidazole. Nicotinate D-ribonucleotide + Dimethylbenzimidazole <=> Nicotinate + N1-(5-Phospho-alpha-D-ribosyl)-5,6-dimethylbenzimidazole + H+ (R04148, EC 2.4.2.21). Catalysed by nicotinate-nucleotide--dimethylbenzimidazole phosphoribosyltransferase: cobT (B841_08965).
- N1-(5-Phospho-alpha-D-ribosyl)-5,6-dimethylbenzimidazole <=> alpha-Ribazole. N1-(5-Phospho-alpha-D-ribosyl)-5,6-dimethylbenzimidazole + H2O <=> alpha-Ribazole + Orthophosphate (R04594, EC 3.1.3.73). Catalysed by ribonuclease H / adenosylcobalamin/alpha-ribazole phosphatase: B841_09120.
- trans-Cinnamate <=> cis-3-(3-Carboxyethenyl)-3,5-cyclohexadiene-1,2-diol. trans-Cinnamate + Oxygen + NADH + H+ <=> cis-3-(3-Carboxyethenyl)-3,5-cyclohexadiene-1,2-diol + NAD+ (R06783, EC 1.14.12.19). Catalysed by 3-phenylpropionate/trans-cinnamate dioxygenase ferredoxin reductase component: B841_09420; 3-phenylpropionate/trans-cinnamate dioxygenase ferredoxin component: B841_10280.
- Pyruvate <=> L-Alanine. L-Alanine + 2-Oxoglutarate <=> Pyruvate + L-Glutamate (R00258, EC 2.6.1.2). Catalysed by alanine-synthesizing transaminase: B841_11840.
- Anthraniloyl-CoA <=> 2-Methylquinolin-4-ol. Anthraniloyl-CoA + 2 Malonyl-CoA <=> 2-Methylquinolin-4-ol + 3 CO2 + 3 CoA (R12049, EC 2.3.1.-). Catalysed by acyl carrier protein: B841_09190.
- Indoleglycerol phosphate <=> Indole. Indoleglycerol phosphate <=> Indole + D-Glyceraldehyde 3-phosphate (R02340, EC 4.2.1.20). Catalysed by tryptophan synthase alpha chain: trpA; tryptophan synthase beta chain: B841_12660.
- 5,10-Methylenetetrahydrofolate <=> 5-Methyltetrahydrofolate. 5-Methyltetrahydrofolate + NAD+ <=> 5,10-Methylenetetrahydrofolate + NADH + H+ (R07168, EC 1.5.1.54). Catalysed by methylenetetrahydrofolate reductase (NADH): B841_00785.
- 2-Oxo-3-hydroxy-4-phosphobutanoate <=> O-Phospho-4-hydroxy-L-threonine. O-Phospho-4-hydroxy-L-threonine + 2-Oxoglutarate <=> 2-Oxo-3-hydroxy-4-phosphobutanoate + L-Glutamate (R05085, EC 2.6.1.52). Catalysed by phosphoserine aminotransferase: B841_03815.
- O-Phospho-L-serine <=> N-[(2S)-2-Amino-2-carboxyethyl]-L-glutamate. O-Phospho-L-serine + L-Glutamate <=> N-[(2S)-2-Amino-2-carboxyethyl]-L-glutamate + Orthophosphate (R11705, EC 2.5.1.140). Catalysed by N-(2-amino-2-carboxyethyl)-L-glutamate synthase: B841_00455.
- Thiamin monophosphate <=> Thiamine. Thiamin monophosphate + H2O <=> Thiamine + Orthophosphate (R02135, EC 3.1.3.1, 3.1.3.100). Catalysed by alkaline phosphatase: B841_11200; ribosome biogenesis GTPase / thiamine phosphate phosphatase: B841_03525.
- 2-trans,6-trans-Farnesal <=> Farnesoic acid. 2-trans,6-trans-Farnesal + NAD+ + H2O <=> Farnesoic acid + NADH + H+ (R08146, EC 1.2.1.3). Catalysed by aldehyde dehydrogenase (NAD+): B841_09460, B841_12580.
- N-Formimino-L-glutamate <=> L-Glutamate. N-Formimino-L-glutamate + H2O <=> L-Glutamate + Formamide (R02285, EC 3.5.3.8). Catalysed by formiminoglutamase: B841_05445.
- L-Threonine <=> 2-Oxobutanoate. L-Threonine <=> 2-Oxobutanoate + Ammonia (R00996, EC 4.3.1.19). Catalysed by threonine dehydratase: B841_00900, B841_08640.
- S-Adenosyl-L-homocysteine <=> S-Ribosyl-L-homocysteine. S-Adenosyl-L-homocysteine + H2O <=> S-Ribosyl-L-homocysteine + Adenine (R00194, EC 3.2.2.9). Catalysed by adenosylhomocysteine nucleosidase: B841_11745.
- Ammonia <=> L-Glutamine. ATP + L-Glutamate + Ammonia <=> ADP + Orthophosphate + L-Glutamine (R00253, EC 6.3.1.2). Catalysed by glutamine synthetase: B841_09010, B841_09095, B841_10295.
- (2R)-3-Sulfolactate <=> 3-Sulfopyruvate. (2R)-3-Sulfolactate + NAD+ <=> 3-Sulfopyruvate + NADH + H+ (R07136, EC 1.1.1.37). Catalysed by malate dehydrogenase: B841_10120.
- L-Aspartate 4-semialdehyde <=> L-2,4-Diaminobutanoate. L-Glutamate + L-Aspartate 4-semialdehyde <=> 2-Oxoglutarate + L-2,4-Diaminobutanoate (R06977, EC 2.6.1.76). Catalysed by diaminobutyrate-2-oxoglutarate transaminase: B841_00600.
- D-Glucuronate <=> D-Fructuronate (R01482, EC 5.3.1.12). Catalysed by glucuronate isomerase: B841_10565.
- D-Fructuronate <=> D-Mannonate. D-Mannonate + NAD+ <=> D-Fructuronate + NADH + H+ (R02454, EC 1.1.1.57). Catalysed by fructuronate reductase: B841_10570.
- O-Phospho-L-homoserine <=> L-Threonine. O-Phospho-L-homoserine + H2O <=> L-Threonine + Orthophosphate (R01466, EC 4.2.3.1). Catalysed by threonine synthase: B841_09065.
- D-Galacturonate <=> D-Tagaturonate (R01983, EC 5.3.1.12). Catalysed by glucuronate isomerase: B841_10565.
- L-Serine <=> Pyruvate. L-Serine <=> Pyruvate + Ammonia (R00220, EC 4.3.1.19). Catalysed by threonine dehydratase: B841_00900, B841_08640.
- 3-Aminopropanal <=> beta-Alanine. 3-Aminopropanal + NAD+ + H2O <=> beta-Alanine + NADH + H+ (R00904, EC 1.2.1.3). Catalysed by aldehyde dehydrogenase (NAD+): B841_09460, B841_12580.
- L-Glutamate + L-Cysteine <=> gamma-L-Glutamyl-L-cysteine. ATP + L-Glutamate + L-Cysteine <=> ADP + Orthophosphate + gamma-L-Glutamyl-L-cysteine (R00894, EC 6.3.2.2). Catalysed by glutamate---cysteine ligase / carboxylate-amine ligase: B841_00255, B841_11415.
- 1D-myo-Inositol 3-phosphate <=> myo-Inositol. 1D-myo-Inositol 3-phosphate + H2O <=> myo-Inositol + Orthophosphate (R01187, EC 3.1.3.25). Catalysed by myo-inositol-1(or 4)-monophosphatase: B841_07555, B841_08470.
- N4-Acetylaminobutanal <=> 4-Acetamidobutanoate. N4-Acetylaminobutanal + NAD+ + H2O <=> 4-Acetamidobutanoate + NADH + H+ (R05050, EC 1.2.1.3). Catalysed by aldehyde dehydrogenase (NAD+): B841_09460, B841_12580.
- Dihydrolipoylprotein <=> Lipoylprotein. Dihydrolipoylprotein + NAD+ <=> Lipoylprotein + NADH + H+ (R03815, EC 1.8.1.4). Catalysed by dihydrolipoyl dehydrogenase: B841_01825.
- alpha-D-Galactose <=> alpha-D-Galactose 1-phosphate. ATP + alpha-D-Galactose <=> ADP + alpha-D-Galactose 1-phosphate (R01092, EC 2.7.1.6). Catalysed by galactokinase: B841_09110.
- 1-Acyl-sn-glycerol 3-phosphate <=> Phosphatidate. Phosphatidate + CoA <=> 1-Acyl-sn-glycerol 3-phosphate + Acyl-CoA (R02241, EC 2.3.1.51). Catalysed by 1-acyl-sn-glycerol-3-phosphate acyltransferase: B841_08890.
- 1,2-Diacyl-sn-glycerol <=> Triacylglycerol. Triacylglycerol + CoA <=> 1,2-Diacyl-sn-glycerol + Acyl-CoA (R02251, EC 2.3.1.20). Catalysed by diacylglycerol O-acyltransferase / trehalose O-mycolyltransferase / mycolyltransferase Ag85: B841_11975.
- 2,5-Dioxopentanoate <=> 2-Oxoglutarate. 2,5-Dioxopentanoate + NADP+ + H2O <=> 2-Oxoglutarate + NADPH + H+ (R00264, EC 1.2.1.3). Catalysed by aldehyde dehydrogenase (NAD+): B841_09460, B841_12580.
- (S)-1-Pyrroline-5-carboxylate <=> L-Proline. L-Proline + NAD+ <=> (S)-1-Pyrroline-5-carboxylate + NADH + H+ (R01248, EC 1.5.1.2). Catalysed by pyrroline-5-carboxylate reductase: B841_02090.
- Succinate semialdehyde <=> Succinate. Succinate semialdehyde + NAD+ + H2O <=> Succinate + NADH + H+ (R00713, EC 1.2.1.16). Catalysed by succinate-semialdehyde dehydrogenase / glutarate-semialdehyde dehydrogenase: gabD2, B841_00445, B841_00610, B841_12595.
- Succinate semialdehyde <=> Succinate. Succinate semialdehyde + NADP+ + H2O <=> Succinate + NADPH + H+ (R00714, EC 1.2.1.16, 1.2.1.79). Catalysed by succinate-semialdehyde dehydrogenase / glutarate-semialdehyde dehydrogenase: gabD2, B841_00445, B841_00610, B841_12595.
- Phosphatidate <=> CDP-diacylglycerol. CTP + Phosphatidate <=> Diphosphate + CDP-diacylglycerol (R01799, EC 2.7.7.41). Catalysed by phosphatidate cytidylyltransferase: B841_08145.
- Fe-coproporphyrin III <=> Heme. Fe-coproporphyrin III + 2 S-Adenosyl-L-methionine <=> Heme + 2 CO2 + 2 5'-Deoxyadenosine + 2 L-Methionine (R12002, EC 1.3.98.6). Catalysed by AdoMet-dependent heme synthase: B841_08285.
- L-Arogenate <=> L-Phenylalanine. L-Arogenate <=> L-Phenylalanine + H2O + CO2 (R00691, EC 4.2.1.51). Catalysed by prephenate dehydratase: B841_12095.
- Nitrate <=> Nitrite. Nitrate + Hydroquinone <=> Nitrite + Quinone + H2O (R09497, EC 1.7.5.1). Catalysed by nitrate reductase / nitrite oxidoreductase, alpha subunit: narZ; nitrate reductase / nitrite oxidoreductase, beta subunit: narY; nitrate reductase gamma subunit: B841_05650.
- Hexadecanoic acid <=> Palmitoyl-CoA. ATP + Hexadecanoic acid + CoA <=> AMP + Palmitoyl-CoA + Diphosphate (R01280, EC 6.2.1.3). Catalysed by long-chain-fatty-acid---CoA ligase: B841_02045, B841_09780.
- Ubiquinone + NADH + H+ => Ubiquinol + NAD+. Ubiquinone + NADH + H+ + 4 H+ <=> Ubiquinol + NAD+ + 4 H+ (R11945, EC 7.1.1.2). Catalysed by NADH-quinone oxidoreductase subunit M: B841_12230.
- D-Ribose 5-phosphate <=> 5-Phospho-alpha-D-ribose 1-diphosphate. ATP + D-Ribose 5-phosphate <=> AMP + 5-Phospho-alpha-D-ribose 1-diphosphate (R01049, EC 2.7.6.1). Catalysed by ribose-phosphate pyrophosphokinase: B841_04375.
- D-Ribose 5-phosphate + D-Glyceraldehyde 3-phosphate + L-Glutamine <=> Pyridoxal phosphate. D-Ribose 5-phosphate + D-Glyceraldehyde 3-phosphate + L-Glutamine <=> Pyridoxal phosphate + L-Glutamate + 3 H2O + Orthophosphate (R10089, EC 4.3.3.6). Catalysed by pyridoxal 5'-phosphate synthase pdxS subunit: B841_10230.
- 2-Oxoadipate <=> Glutaryl-CoA. 2-Oxoadipate + CoA + NAD+ <=> Glutaryl-CoA + CO2 + NADH + H+ (R01933, EC 1.2.1.-). Catalysed by dihydrolipoyl dehydrogenase: B841_01825.
- Malonyl-[acyl-carrier protein] + Hexadecanoyl-[acp] <=> 3-Oxostearoyl-[acp]. Hexadecanoyl-[acp] + Malonyl-[acyl-carrier protein] <=> 3-Oxostearoyl-[acp] + Acyl-carrier protein + CO2 (R07762, EC 2.3.1.-). Catalysed by fatty acid synthase, bacteria type: B841_02010, B841_10625.
- 3-Oxostearoyl-[acp] <=> (3R)-3-Hydroxyoctadecanoyl-[acyl-carrier protein]. 3-Oxostearoyl-[acp] + NADPH + H+ <=> (3R)-3-Hydroxyoctadecanoyl-[acyl-carrier protein] + NADP+ (R07763, EC 1.1.1.100, 2.3.1.-). Catalysed by 3-oxoacyl-[acyl-carrier protein] reductase: fabG; fatty acid synthase, bacteria type: B841_02010, B841_10625.
- (3R)-3-Hydroxyoctadecanoyl-[acyl-carrier protein] <=> (2E)-Octadecenoyl-[acp]. (3R)-3-Hydroxyoctadecanoyl-[acyl-carrier protein] <=> (2E)-Octadecenoyl-[acp] + H2O (R07764, EC 2.3.1.-). Catalysed by fatty acid synthase, bacteria type: B841_02010, B841_10625.
- (2E)-Octadecenoyl-[acp] <=> Octadecanoyl-[acyl-carrier protein]. (2E)-Octadecenoyl-[acp] + NADH + H+ <=> Octadecanoyl-[acyl-carrier protein] + NAD+ (R07765, EC 2.3.1.-). Catalysed by fatty acid synthase, bacteria type: B841_02010, B841_10625.
- Octanoic acid <=> [Lipoyl-carrier protein E2]-N6-octanoyl-L-lysine. ATP + Octanoic acid + Lipoyl-carrier protein E2 <=> [Lipoyl-carrier protein E2]-N6-octanoyl-L-lysine + AMP + Diphosphate (R12429, EC 6.3.1.20). Catalysed by lipoate---protein ligase: B841_05105.
- Retinol <=> Retinal. Retinol + NAD+ <=> Retinal + NADH + H+ (R02124, EC 1.1.1.1). Catalysed by alcohol dehydrogenase, propanol-preferring: B841_00520.
- CoA <=> Acyl-carrier protein. CoA + Apo-[acyl-carrier protein] <=> Adenosine 3',5'-bisphosphate + Acyl-carrier protein (R01625, EC 2.7.8.7). Catalysed by holo-[acyl-carrier protein] synthase: acpS (B841_10610); enterobactin synthetase component D / holo-[acyl-carrier protein] synthase: B841_07965.
- Acyl-carrier protein <=> Pantetheine 4'-phosphate. Acyl-carrier protein + H2O <=> Pantetheine 4'-phosphate + Apo-[acyl-carrier protein] (R01623, EC 3.1.4.14). Catalysed by [acyl-carrier-protein] phosphodiesterase: B841_07970.
- Hexadecanoyl-[acp] <=> Palmitoyl-CoA. Hexadecanoyl-[acp] + CoA <=> Palmitoyl-CoA + Acyl-carrier protein (R10700, EC 2.3.1.-). Catalysed by fatty acid synthase, bacteria type: B841_02010, B841_10625.
- Acetoacetyl-CoA <=> Acetoacetate. Succinyl-CoA + Acetoacetate <=> Succinate + Acetoacetyl-CoA (R00410, EC 2.8.3.5). Catalysed by 3-oxoacid CoA-transferase subunit A: B841_00710, B841_10145; 3-oxoacid CoA-transferase subunit B: B841_00715, B841_10140.
- Acetoacetyl-CoA <=> (S)-3-Hydroxybutanoyl-CoA. (S)-3-Hydroxybutanoyl-CoA + NADP+ <=> Acetoacetyl-CoA + NADPH + H+ (R01976, EC 1.1.1.157). Catalysed by 3-hydroxybutyryl-CoA dehydrogenase: B841_12465.
- Propanoyl-CoA <=> Propanoyl phosphate. Propanoyl-CoA + Orthophosphate <=> Propanoyl phosphate + CoA (R00921, EC 2.3.1.8). Catalysed by phosphate acetyltransferase: eutD.
- 2-Chloro-3-oxoadipate <=> 2,5-Dichloro-4-oxohex-2-enedioate. 2,5-Dichloro-4-oxohex-2-enedioate + 2 NADH + 2 H+ <=> 2-Chloro-3-oxoadipate + Hydrochloric acid + 2 NAD+ (R06848, EC 1.3.1.32). Catalysed by maleylacetate reductase: B841_00415.
- Fumarate <=> L-Aspartate. L-Aspartate <=> Fumarate + Ammonia (R00490, EC 4.3.1.1). Catalysed by aspartate ammonia-lyase: aspA (B841_06850).
- L-Glutamate <=> L-Glutamine. L-Glutamine + H2O <=> L-Glutamate + Ammonia (R00256, EC 3.5.1.2, 6.3.5.5). Catalysed by glutaminase: B841_01120, B841_10540; carbamoyl-phosphate synthase large subunit: carB, B841_09290, B841_09335; carbamoyl-phosphate synthase small subunit: B841_07205; phosphoribosylformylglycinamidine synthase subunit PurQ / glutaminase: B841_10950.
- L-Glutamate <=> D-Glutamate (R00260, EC 5.1.1.3). Catalysed by glutamate racemase: B841_10655.
- L-Glutamate <=> (S)-1-Pyrroline-5-carboxylate. (S)-1-Pyrroline-5-carboxylate + NAD+ + 2 H2O <=> L-Glutamate + NADH + H+ (R00707, EC 1.2.1.88). Catalysed by RHH-type transcriptional regulator, proline utilization regulon repressor / proline dehydrogenase / delta 1-pyrroline-5-carboxylate dehydrogenase: B841_06370.
- L-erythro-4-Hydroxyglutamate <=> L-1-Pyrroline-3-hydroxy-5-carboxylate. L-1-Pyrroline-3-hydroxy-5-carboxylate + NAD+ + 2 H2O <=> L-erythro-4-Hydroxyglutamate + NADH + H+ (R04444, EC 1.2.1.88). Catalysed by RHH-type transcriptional regulator, proline utilization regulon repressor / proline dehydrogenase / delta 1-pyrroline-5-carboxylate dehydrogenase: B841_06370.
- L-erythro-4-Hydroxyglutamate <=> L-1-Pyrroline-3-hydroxy-5-carboxylate. L-1-Pyrroline-3-hydroxy-5-carboxylate + NADP+ + 2 H2O <=> L-erythro-4-Hydroxyglutamate + NADPH + H+ (R04445, EC 1.2.1.88). Catalysed by RHH-type transcriptional regulator, proline utilization regulon repressor / proline dehydrogenase / delta 1-pyrroline-5-carboxylate dehydrogenase: B841_06370.
- L-erythro-4-Hydroxyglutamate <=> L-4-Hydroxyglutamate semialdehyde. L-erythro-4-Hydroxyglutamate + NADH + H+ <=> L-4-Hydroxyglutamate semialdehyde + NAD+ + H2O (R05051, EC 1.2.1.88). Catalysed by RHH-type transcriptional regulator, proline utilization regulon repressor / proline dehydrogenase / delta 1-pyrroline-5-carboxylate dehydrogenase: B841_06370.
- Pyridoxine <=> Pyridoxine phosphate. ATP + Pyridoxine <=> ADP + Pyridoxine phosphate (R01909, EC 2.7.1.35). Catalysed by pyridoxine kinase: B841_09730.
- Acetaldehyde <=> Acetate. Acetaldehyde + NAD+ + H2O <=> Acetate + NADH + H+ (R00710, EC 1.2.1.3). Catalysed by aldehyde dehydrogenase (NAD+): B841_09460, B841_12580.
- Acetaldehyde <=> Acetate. Acetaldehyde + NADP+ + H2O <=> Acetate + NADPH + H+ (R00711, EC 1.2.1.-). Catalysed by aldehyde dehydrogenase: B841_06270.

The pathway described above: Metabolic pathways - Corynebacterium maris
KEGG pathway cmd01100
